One subsystem of agita_genomic (mishakula-group/Dechloromonas_agitata_GSM), a genome-scale metabolic model of an organism or community that the file does not name: 19 reactions and 6 genes.

reaction | equation | compartment | EC | gene rule | PMID
ATP:L-homoserine O-phosphotransferase | ATP-c0 + L-Homoserine-c0 → H+-c0 + ADP-c0 + O-Phospho-L-homoserine-c0 | cytosol | 2.7.1.39 | NZ_KI912532_1_680099_679224 | -
O-Succinyl-L-homoserine succinate-lyase (adding cysteine) | H+-c0 + Succinate-c0 + Cystathionine ⇌ L-Cysteine-c0 + O-Succinyl-L-homoserine-c0 | cytosol | 2.5.1.48 | NZ_KI912532_1_90065_88902 | -
L-Cysteine hydrogen-sulfide-lyase (deaminating; pyruvate-forming) | H2O-c0 + L-Cysteine-c0 → H+-c0 + Pyruvate-c0 + NH3-c0 + H2S-c0 | cytosol | 4.4.1.13, 4.4.1.6, 4.4.1.8 | NZ_KI912532_1_3148521_3149789 or NZ_KI912532_1_89963_88911 | -
O4-succinyl-L-homoserine:hydrogen sulfide S-(3-amino-3-carboxypropyl)transferase | H2S-c0 + O-Succinyl-L-homoserine-c0 ⇌ Succinate-c0 + Homocysteine-c0 | cytosol | 2.5.1.48 | NZ_KI912532_1_90065_88902 | -
5-Methyltetrahydropteroyltri-L-glutamate:L-homocysteine S-methyltransferase | Homocysteine-c0 + 5-Methyltetrahydropteroyltri-L-glutamate-c0 → L-Methionine-c0 + Tetrahydropteroyltri-L-glutamate-c0 | cytosol | 2.1.1.14 | - | -
5-methyltetrahydropteroyltri-L-glutamate:L-selenohomocysteine Se-methyltransferase | 5-Methyltetrahydropteroyltri-L-glutamate-c0 + Selenohomocysteine-c0 ⇌ Tetrahydropteroyltri-L-glutamate-c0 + Selenomethionine-c0 | cytosol | 2.1.1.13 | NZ_KI912532_1_830171_833677 | -
O4-succinyl-L-homoserine:L-selenocysteine Se-(3-amino-3-carboxypropyl)transferase | Selenocysteine-c0 + O-Succinylhomoserine ⇌ H+-c0 + Succinate-c0 + Selenocystathionine-c0 | cytosol | 2.5.1.48 | NZ_KI912532_1_90065_88902 | -
O-Acetyl-L-homoserine succinate-lyase (adding cysteine) | O-Acetyl-L-homoserine-c0 + L-Cysteine-c0 ⇌ H+-c0 + Acetate-c0 + Cystathionine | cytosol | 2.5.1.48 | NZ_KI912532_1_90065_88902 | -
O-Acetylhomoserine succinate-lyase (adding cysteine) | Selenocysteine-c0 + O-Acetylhomoserine ⇌ H+-c0 + Acetate-c0 + Selenocystathionine-c0 | cytosol | 2.5.1.48 | NZ_KI912532_1_90065_88902 | -
S-Alkyl-L-cysteine alkylthiol-lyase (deaminating) | H2O-c0 + H+-c0 + S-Alkyl-L-cysteine → Pyruvate-c0 + NH3-c0 + Alkyl thiol | cytosol | 4.4.1.13, 4.4.1.6, 4.4.1.8 | NZ_KI912532_1_3148515_3149783 or NZ_KI912532_1_89963_88911 | -
L-Cystine L-Cysteine-lyase (deaminating) | H2O-c0 + L-Cystine-c0 ⇌ Pyruvate-c0 + NH3-c0 + Thiocysteine-c0 | cytosol | 4.4.1.13, 4.4.1.6, 4.4.1.8 | NZ_KI912532_1_3148521_3149789 or NZ_KI912532_1_89963_88911 | -
RS-CH2-CH(NH3+)COO- thiol-lyase (deaminating) | H2O-c0 + H+-c0 + S-Aryl-L-cysteine → Pyruvate-c0 + NH3-c0 + RSH | cytosol | 4.4.1.13, 4.4.1.6, 4.4.1.8 | NZ_KI912532_1_3148515_3149783 or NZ_KI912532_1_89963_88911 | -
O-phosphorylhomoserine:selenocysteine Se-(3-amino-3-carboxypropyl)transferase | Selenocysteine-c0 + O-Phosphorylhomoserine ⇌ Phosphate-c0 + H+-c0 + Selenocystathionine-c0 | cytosol | 2.5.1.48 | NZ_KI912532_1_90065_88902 | -
O-Succinyl-L-homoserine succinate-lyase (adding cysteine) | L-Cysteine-c0 + O-Succinyl-L-homoserine-c0 ⇌ H+-c0 + Succinate-c0 + L-Cystathionine-c0 | cytosol | 2.5.1.48 | NZ_KI912532_1_90065_88902 | -
L-cystathionine L-homocysteine-lyase (deaminating; pyruvate-forming) | H2O-c0 + L-Cystathionine-c0 → Pyruvate-c0 + NH3-c0 + Homocysteine-c0 | cytosol | 4.4.1.13, 4.4.1.6, 4.4.1.8 | NZ_KI912532_1_3148515_3149783 or NZ_KI912532_1_89963_88911 | -
Selenocystathionine L-homocysteine-lyase (deaminating) | H2O-c0 + Selenocystathionine-c0 → Pyruvate-c0 + NH3-c0 + Selenohomocysteine-c0 | cytosol | 4.4.1.13, 4.4.1.6, 4.4.1.8 | NZ_KI912532_1_3148515_3149783 or NZ_KI912532_1_89963_88911 | -
Cystathionine L-homocysteine-lyase (deaminating) | H2O-c0 + Cystathionine → Pyruvate-c0 + NH3-c0 + Homocysteine-c0 | cytosol | 4.4.1.13, 4.4.1.6, 4.4.1.8 | NZ_KI912532_1_3148515_3149783 or NZ_KI912532_1_89963_88911 | -
O-succinylhomoserine lyase (methanethiol) | MTTL-c0 + O-Succinyl-L-homoserine-c0 → H+-c0 + L-Methionine-c0 + Succinate-c0 | cytosol | 2.5.1.48 | NZ_KI912532_1_90065_88902 | -
O-phosphorylhomoserine:selenocysteine Se-(3-amino-3-carboxypropyl)transferase | O-Phospho-L-homoserine-c0 + Selenocysteine-c0 → Phosphate-c0 + Selenocystathionine-c0 | cytosol | 2.5.1.48 | NZ_KI912532_1_90065_88902 | -

Subsystem: L-methionine biosynthesis II (plants)